One subsystem of AGORA2 Bacteroidetes oral taxon 274 str F0058, a genome-scale metabolic model of Bacteroidetes oral taxon 274 str F0058, version 2.01: 4 reactions and 3 genes.

- Adenine + 5-Phospho-alpha-D-ribose 1-diphosphate -> AMP + Diphosphate in the cytosol. Adenine Phosphoribosyltransferase (EC 2.4.2.7, 2.4.2.8), encoded by HMPREF0156_RS00735. Rhea 16612; KEGG R00190; MetaNetX MNXR95482.
- Guanine + 5-Phospho-alpha-D-ribose 1-diphosphate -> GMP + Diphosphate in the cytosol. Guanine Phosphoribosyltransferase (EC 2.4.2.22, 2.4.2.7, 2.4.2.8), encoded by HMPREF0156_RS04005. Rhea 25427; KEGG R01229; MetaNetX MNXR100409.
- Hypoxanthine + 5-Phospho-alpha-D-ribose 1-diphosphate -> IMP + Diphosphate in the cytosol. Hypoxanthine Phosphoribosyltransferase (Hypoxanthine) (EC 2.4.2.8), encoded by HMPREF0156_RS04005. Rhea 17976; KEGG R01132; MetaNetX MNXR100752.
- 5-Phospho-alpha-D-ribose 1-diphosphate + uracil -> Diphosphate + UMP in the cytosol. uracil phosphoribosyltransferase (EC 2.4.2.9), encoded by unknown gene and HMPREF0156_RS00430. KEGG R00966; MetaNetX MNXR105142.

Genes: HMPREF0156_RS00735, HMPREF0156_RS04005, HMPREF0156_RS00430

Subsystem: Nucleotide salvage pathway